Generated by homology with MetaCyc database (JunGeng/Microbiota-D3): TCA cycle VIII (helicobacter)
Organism: Bacteroides thetaiotaomicron
5 reactions and 8 genes.

1. fumarase;fumarate hydratase;fumarase C;fumarase A;fumarase B, EC 4.2.1.2
   (S)-malate <-> fumarate + H2O  (system)
   Genes: NP_811169.1

2. fumarate reductase, EC 1.3.5.4
   fumarate + MQH2 <-> Menaquinones + succinate  (system)
   Genes: NP_811966.1

3. citrate synthase, EC 2.3.3.16, 2.3.3.1
   acetyl-CoA + oxaloacetate + H2O -> citrate + coenzyme A + H+  (system)
   Genes: NP_810983.2

4. citrate hydro-lyase;citrate dehydratase;citrate hydro-lyase (cis-aconitate-forming);aconitase;aconitate hydratase;Cytoplasmic aconitate hydratase
   citrate <-> cis-aconitate + H2O  (system)
   Genes: NP_810985.1

5. 2-oxoglutarate synthase;2-oxoglutarate:acceptor oxidoreductase;2-oxoglutarate:ferredoxin oxidoreductase, EC 1.2.7.3
   2-oxoglutarate + coenzyme A + 2 Oxidized-ferredoxins <-> CO2 + H+ + 2 Reduced-ferredoxins + succinyl-CoA  (system)
   Genes: NP_809243.1 or NP_809244.1 or NP_811748.1 or NP_811749.1